Transport in an organism or community that the file does not name
Subsystem of iMZ1055 (SophiaSantos/DesignOptimizationMicrobialCommunities), a genome-scale metabolic model of an organism or community that the file does not name. It holds 204 reactions.
The model file names no subsystems; reactions are grouped by the subsystem or pathway that their identifiers have in BiGG, VMH, KEGG or MetaCyc, so a group may be only a fragment of its pathway.

reaction | equation | compartment | EC | gene rule | PMID
RxnBME0930 | Fe2+(e) [extra Cellular] <=> Fe2+ [cytosol] | several | - | - | -
RxnBME0937 | arsenite [extra Cellular] <=> arsenite [cytosol] | several | - | - | -
RxnBME0938 | Arsenate [extra Cellular] <=> Arsenate [cytosol] | several | - | - | -
RxnBME0936 | Mercury (+2) [extra Cellular] <=> Mercury (+2) [cytosol] | several | - | - | -
RxnBME0940 | nitrogen [extra Cellular] <=> nitrogen [cytosol] | several | - | - | -
RxnBME0941 | Diphosphate [cytosol] + H+ [cytosol] <=> H+(e) [extra Cellular] + Diphosphate(e) [extra Cellular] | several | - | - | -
RxnBME0931 | H+(e) [extra Cellular] + Potassium(e) [extra Cellular] + Cd2+|Cadmium [cytosol] => H+ [cytosol] + Potassium [cytosol] + Cd2+|Cadmium [extra Cellular] | several | - | - | -
RxnBME0934 | Potassium [cytosol] + H+(e) [extra Cellular] => H+ [cytosol] + Potassium(e) [extra Cellular] | several | - | - | -
RxnBME0935 | Potassium(e) [extra Cellular] <=> Potassium [cytosol] | several | - | - | -
RxnBME0926 | H+(e) [extra Cellular] + Co2+ [cytosol] + Potassium(e) [extra Cellular] => H+ [cytosol] + Potassium [cytosol] + Co2+(e) [extra Cellular] | several | - | - | -
RxnBME0927 | Co2+(e) [extra Cellular] <=> Co2+ [cytosol] | several | - | - | -
RxnBME0925 | H+(e) [extra Cellular] + Potassium(e) [extra Cellular] + Zinc [cytosol] => H+ [cytosol] + Potassium [cytosol] + Zinc(e) [extra Cellular] | several | - | - | -
RxnBME0893 | Zinc(e) [extra Cellular] + ATP [cytosol] + H2O [cytosol] => H+ [cytosol] + Zinc [cytosol] + Orthophosphate [cytosol] + ADP [cytosol] | several | - | - | -
RxnBME0895 | Potassium(e) [extra Cellular] + ATP [cytosol] + H2O [cytosol] => H+ [cytosol] + Potassium [cytosol] + Orthophosphate [cytosol] + ADP [cytosol] | several | - | - | -
RxnBME0932 | H+(e) [extra Cellular] + Calcium [cytosol] <=> H+ [cytosol] + Calcium(e) [extra Cellular] | several | - | - | -
RxnBME0939 | H+(e) [extra Cellular] + manganese [extra Cellular] => H+ [cytosol] + manganese [cytosol] | several | - | - | -
RxnBME0933 | H+ [cytosol] + Sodium(e) [extra Cellular] <=> H+(e) [extra Cellular] + Sodium [cytosol] | several | - | - | -
RxnBME0942 | H+ [cytosol] + Orthophosphate [cytosol] <=> H+(e) [extra Cellular] + Orthophosphate(e) [extra Cellular] | several | - | - | -
RxnBME0943 | H+(e) [extra Cellular] + Nitrite(e) [extra Cellular] => H+ [cytosol] + Nitrite [cytosol] | several | - | - | -
RxnBME0948 | H+(e) [extra Cellular] + Acetoacetate(e) [extra Cellular] <=> H+ [cytosol] + Acetoacetate [cytosol] | several | - | - | -
RxnBME0949 | H+(e) [extra Cellular] + Butanoic acid(e) [extra Cellular] <=> H+ [cytosol] + Butanoic acid [cytosol] | several | - | - | -
RxnBME0944 | H+(e) [extra Cellular] + Nitrate(e) [extra Cellular] => H+ [cytosol] + Nitrate [cytosol] | several | - | - | -
RxnBME0456 | Menaquinol 8 [cytosol] + 2 H+ [cytosol] + Nitrate [cytosol] => Menaquinone 8 [cytosol] + 2 H+(e) [extra Cellular] + H2O [cytosol] + Nitrite [cytosol] | several | - | - | -
RxnBME0945 | H+(e) [extra Cellular] + Sulfate(e) [extra Cellular] => H+ [cytosol] + Sulfate [cytosol] | several | - | - | -
RxnBME0946 | Formate(e) [extra Cellular] + H+(e) [extra Cellular] <=> H+ [cytosol] + Formate [cytosol] | several | - | - | -
RxnBME0947 | L-Lactate(e) [extra Cellular] + H+(e) [extra Cellular] => H+ [cytosol] + L-Lactate [cytosol] | several | - | - | -
RxnBME0983 | 2 H+(e) [extra Cellular] + (S)-Malate(e) [extra Cellular] + Sodium [cytosol] + L-Lactate [cytosol] <=> L-Lactate(e) [extra Cellular] + (S)-Malate [cytosol] + 2 H+ [cytosol] + Sodium(e) [extra Cellular] | several | - | - | -
RxnBME0984 | H+(e) [extra Cellular] + (S)-Malate(e) [extra Cellular] <=> (S)-Malate [cytosol] + H+ [cytosol] | several | - | - | -
RxnBME0992 | L-Alanine(e) [extra Cellular] + Sodium(e) [extra Cellular] <=> L-Alanine [cytosol] + Sodium [cytosol] | several | - | - | -
RxnBME0999 | L-Glutamate(e) [extra Cellular] + Sodium(e) [extra Cellular] <=> L-Glutamate [cytosol] + Sodium [cytosol] | several | - | - | -
RxnBME0985 | Sodium(e) [extra Cellular] + (S)-Malate(e) [extra Cellular] => (S)-Malate [cytosol] + Sodium [cytosol] | several | - | - | -
RxnBME1000 | Sodium(e) [extra Cellular] + L-Glutamine(e) [extra Cellular] <=> Sodium [cytosol] + L-Glutamine [cytosol] | several | - | - | -
RxnBME1042 | Malonate(e) [extra Cellular] + Sodium(e) [extra Cellular] <=> Malonate [cytosol] + Sodium [cytosol] | several | - | - | -
RxnBME1043 | Sodium(e) [extra Cellular] + Pantothenate(e) [extra Cellular] <=> Sodium [cytosol] + Pantothenate [cytosol] | several | - | - | -
RxnBME0896 | Sodium(e) [extra Cellular] + ATP [cytosol] + H2O [cytosol] => H+ [cytosol] + Sodium [cytosol] + Orthophosphate [cytosol] + ADP [cytosol] | several | - | - | -
RxnBME0924 | H+(e) [extra Cellular] + chromate [cytosol] => H+ [cytosol] + chromate(e) [extra Cellular] | several | - | - | -
RxnBME0995 | H+(e) [extra Cellular] + L-Lysine [cytosol] <=> H+ [cytosol] + L-Lysine(e) [extra Cellular] | several | - | - | -
RxnBME0994 | H+(e) [extra Cellular] + L-Lysine(e) [extra Cellular] => H+ [cytosol] + L-Lysine [cytosol] | several | - | - | -
RxnBME0996 | H+(e) [extra Cellular] + L-Aspartate(e) [extra Cellular] <=> H+ [cytosol] + L-Aspartate [cytosol] | several | - | - | -
RxnBME0997 | D-Serine(e) [extra Cellular] + H+(e) [extra Cellular] <=> D-Serine [cytosol] + H+ [cytosol] | several | - | - | -
RxnBME0998 | L-Glutamate(e) [extra Cellular] + H+(e) [extra Cellular] => H+ [cytosol] + L-Glutamate [cytosol] | several | - | - | -
RxnBME0991 | Glycine(e) [extra Cellular] + H+(e) [extra Cellular] <=> H+ [cytosol] + Glycine [cytosol] | several | - | - | -
RxnBME0993 | H+(e) [extra Cellular] + D-Alanine(e) [extra Cellular] <=> H+ [cytosol] + D-Alanine [cytosol] | several | - | - | -
RxnBME0970 | H+(e) [extra Cellular] + Folate [extra Cellular] <=> H+ [cytosol] + Folate [cytosol] | several | - | - | -
RxnBME0979 | 4-Aminobutanoate [extra Cellular] + H+(e) [extra Cellular] <=> H+ [cytosol] + 4-Aminobutanoate [cytosol] | several | - | - | -
RxnBME0986 | H+(e) [extra Cellular] + Succinate(e) [extra Cellular] <=> H+ [cytosol] + Succinate [cytosol] | several | - | - | -
RxnBME0987 | Fumarate(e) [extra Cellular] + H+(e) [extra Cellular] <=> Fumarate [cytosol] + H+ [cytosol] | several | - | - | -
RxnBME0981 | Pyruvate [extra Cellular] + H+(e) [extra Cellular] <=> H+ [cytosol] + Pyruvate [cytosol] | several | - | - | -
RxnBME0982 | Citrate(e) [extra Cellular] + H+(e) [extra Cellular] => Citrate [cytosol] + H+ [cytosol] | several | - | - | -
RxnBME0988 | H+(e) [extra Cellular] + Oxaloacetate [extra Cellular] <=> H+ [cytosol] + Oxaloacetate [cytosol] | several | - | - | -
RxnBME0989 | 2-Oxoglutarate(e) [extra Cellular] + H+(e) [extra Cellular] <=> H+ [cytosol] + 2-Oxoglutarate [cytosol] | several | - | - | -
RxnBME0953 | H+(e) [extra Cellular] + Melibiose(e) [extra Cellular] => H+ [cytosol] + Melibiose [cytosol] | several | - | - | -
RxnBME0954 | H+(e) [extra Cellular] + D-Glucose(e) [extra Cellular] => D-Glucose [cytosol] + H+ [cytosol] | several | - | - | -
RxnBME0950 | H+(e) [extra Cellular] + Acetate [extra Cellular] <=> H+ [cytosol] + Acetate [cytosol] | several | - | - | -
RxnBME0959 | D-Gluconic acid [extra Cellular] + H+(e) [extra Cellular] => H+ [cytosol] + D-Gluconic acid [cytosol] | several | - | - | -
RxnBME0956 | D-Galactose(e) [extra Cellular] + H+(e) [extra Cellular] <=> D-Galactose [cytosol] + H+ [cytosol] | several | - | - | -
RxnBME0957 | myo-Inositol [extra Cellular] + H+(e) [extra Cellular] <=> H+ [cytosol] + myo-Inositol [cytosol] | several | - | - | -
RxnBME0958 | H+(e) [extra Cellular] + D-Xylose(e) [extra Cellular] <=> D-Xylose [cytosol] + H+ [cytosol] | several | - | - | -
RxnBME0962 | H+(e) [extra Cellular] + L-Arabinose(e) [extra Cellular] <=> H+ [cytosol] + L-Arabinose [cytosol] | several | - | - | -
RxnBME0963 | D-Galactonate(e) [extra Cellular] + H+(e) [extra Cellular] <=> H+ [cytosol] + D-Galactonate [cytosol] | several | - | - | -
RxnBME0964 | H+(e) [extra Cellular] + D-Mannose(e) [extra Cellular] <=> H+ [cytosol] + D-Mannose [cytosol] | several | - | - | -
RxnBME0965 | H+(e) [extra Cellular] + Allantoin(e) [extra Cellular] => H+ [cytosol] + Allantoin [cytosol] | several | - | - | -
RxnBME0960 | D-glucaric acid [extra Cellular] + H+(e) [extra Cellular] <=> H+ [cytosol] + D-glucarate [cytosol] | several | - | - | -
RxnBME0961 | H+(e) [extra Cellular] + D-Galacturonate(e) [extra Cellular] <=> H+ [cytosol] + D-Galacturonate [cytosol] | several | - | - | -
RxnBME0966 | H+(e) [extra Cellular] + Chorismate [extra Cellular] <=> H+ [cytosol] + Chorismate [cytosol] | several | - | - | -
RxnBME1001 | L-Cysteine [extra Cellular] + H+(e) [extra Cellular] <=> L-Cysteine [cytosol] + H+ [cytosol] | several | - | - | -
RxnBME1056 | H+(e) [extra Cellular] + Ethanolamine [extra Cellular] <=> H+ [cytosol] + Ethanolamine [cytosol] | several | - | - | -
RxnBME1028 | H+(e) [extra Cellular] + Deoxycytidine(e) [extra Cellular] <=> H+ [cytosol] + Deoxycytidine [cytosol] | several | - | - | -
RxnBME1029 | H+(e) [extra Cellular] + UDP-N-acetylmuramoyl-L-alanyl-D-glutamyl-meso-2,6-diaminopimeloyl-D-alanyl-D-alanine [extra Cellular] <=> H+ [cytosol] + UDP-N-acetylmuramoyl-L-alanyl-D-glutamyl-meso-2,6-diaminopimeloyl-D-alanyl-D-alanine [cytosol] | several | - | - | -
RxnBME1024 | H+(e) [extra Cellular] + Adenosine(e) [extra Cellular] <=> H+ [cytosol] + Adenosine [cytosol] | several | - | - | -
RxnBME1025 | H+(e) [extra Cellular] + Guanine [extra Cellular] <=> H+ [cytosol] + Guanine [cytosol] | several | - | - | -
RxnBME1026 | Inosine(e) [extra Cellular] + H+(e) [extra Cellular] <=> H+ [cytosol] + Inosine [cytosol] | several | - | - | -
RxnBME1027 | H+(e) [extra Cellular] + Deoxyguanosine(e) [extra Cellular] <=> H+ [cytosol] + Deoxyguanosine [cytosol] | several | - | - | -
RxnBME1031 | H+(e) [extra Cellular] + Cytosine(e) [extra Cellular] => H+ [cytosol] + Cytosine [cytosol] | several | - | - | -
RxnBME1032 | H+(e) [extra Cellular] + Thymine [extra Cellular] <=> Thymine [cytosol] + H+ [cytosol] | several | - | - | -
RxnBME1035 | H+(e) [extra Cellular] + Hypoxanthine(e) [extra Cellular] <=> H+ [cytosol] + Hypoxanthine [cytosol] | several | - | - | -
RxnBME1038 | H+(e) [extra Cellular] + Riboflavin(e) [extra Cellular] <=> Riboflavin [cytosol] + H+ [cytosol] | several | - | - | -
RxnBME1044 | H+(e) [extra Cellular] + FMN [extra Cellular] => H+ [cytosol] + FMN [cytosol] | several | - | - | -
RxnBME1006 | H+(e) [extra Cellular] + L-Isoleucine(e) [extra Cellular] <=> H+ [cytosol] + L-Isoleucine [cytosol] | several | - | - | -
RxnBME1007 | H+(e) [extra Cellular] + L-Leucine(e) [extra Cellular] <=> H+ [cytosol] + L-Leucine [cytosol] | several | - | - | -
RxnBME0910 | D-Mannose(e) [extra Cellular] + Phosphoenolpyruvate [cytosol] => Pyruvate [cytosol] + D-Mannose 6-phosphate [cytosol] | several | - | - | -
RxnBME0915 | Phosphoenolpyruvate [cytosol] + N-Acetyl-D-galactosamine(e) [extra Cellular] => Pyruvate [cytosol] + N-Acetyl-D-galactosamine 6-phosphate [cytosol] | several | - | - | -
RxnBME0916 | D-Galactosamine(e) [extra Cellular] + Phosphoenolpyruvate [cytosol] => Pyruvate [cytosol] + D-Galactosamine 6-phosphate [cytosol] | several | - | - | -
RxnBME0917 | Lactose(e) [extra Cellular] + Phosphoenolpyruvate [cytosol] => Lactose 6-phosphate [cytosol] + Pyruvate [cytosol] | several | - | - | -
RxnBME0918 | CO2(e) [extra Cellular] <=> CO2 [cytosol] | several | - | - | -
RxnBME0911 | D-Glucosamine(e) [extra Cellular] + Phosphoenolpyruvate [cytosol] => Pyruvate [cytosol] + D-Glucosamine 6-phosphate [cytosol] | several | - | - | -
RxnBME0912 | Phosphoenolpyruvate [cytosol] + N-Acetyl-D-glucosamine(e) [extra Cellular] => N-Acetyl-D-glucosamine 6-phosphate [cytosol] + Pyruvate [cytosol] | several | - | - | -
RxnBME0913 | Phosphoenolpyruvate [cytosol] + Sucrose(e) [extra Cellular] => Pyruvate [cytosol] + Sucrose 6-phosphate [cytosol] | several | - | - | -
RxnBME0914 | Phosphoenolpyruvate [cytosol] + alpha,alpha-Trehalose(e) [extra Cellular] => Pyruvate [cytosol] + Trehalose 6-phosphate [cytosol] | several | - | - | -
RxnBME0919 | H2O [cytosol] <=> H2O(e) [extra Cellular] | several | - | - | -
RxnBME0920 | O2(e) [extra Cellular] <=> O2 [cytosol] | several | - | - | -
RxnBME0921 | Urea(e) [extra Cellular] <=> Urea [cytosol] | several | - | - | -
RxnBME0928 | Magnesium(e) [extra Cellular] <=> Magnesium [cytosol] | several | - | - | -
RxnBME0929 | Fe3+(e) [extra Cellular] => Fe3+ [cytosol] | several | - | - | -
RxnBME0922 | Ammonia [extra Cellular] <=> Ammonia [cytosol] | several | - | - | -
RxnBME0923 | Chloride(e) [extra Cellular] <=> Chloride [cytosol] | several | - | - | -
RxnBME0904 | D-Glucose(e) [extra Cellular] + Phosphoenolpyruvate [cytosol] => D-Glucose 6-phosphate [cytosol] + Pyruvate [cytosol] | several | - | - | -
RxnBME0905 | Phosphoenolpyruvate [cytosol] + N-Acetylmuramate(e) [extra Cellular] => Pyruvate [cytosol] + N-Acetylmuramic acid 6-phosphate [cytosol] | several | - | - | -
RxnBME0906 | Phosphoenolpyruvate [cytosol] + Arbutin(e) [extra Cellular] => Pyruvate [cytosol] + Arbutin 6-phosphate [cytosol] | several | - | - | -
RxnBME0907 | Salicin(e) [extra Cellular] + Phosphoenolpyruvate [cytosol] => Pyruvate [cytosol] + Salicin 6-phosphate [cytosol] | several | - | - | -
RxnBME0900 | ATP [cytosol] + H2O [cytosol] + ethanesulfonate(e) [extra Cellular] => ethanesulfonate [cytosol] + H+ [cytosol] + Orthophosphate [cytosol] + ADP [cytosol] | several | - | - | -
RxnBME0901 | Sulfoacetate(e) [extra Cellular] + ATP [cytosol] + H2O [cytosol] => H+ [cytosol] + Sulfoacetate [cytosol] + Orthophosphate [cytosol] + ADP [cytosol] | several | - | - | -
RxnBME0902 | ATP [cytosol] + H2O [cytosol] + Spermidine(e) [extra Cellular] => H+ [cytosol] + Orthophosphate [cytosol] + ADP [cytosol] + Spermidine [cytosol] | several | - | - | -
RxnBME0903 | ATP [cytosol] + H2O [cytosol] + Putrescine(e) [extra Cellular] => H+ [cytosol] + Putrescine [cytosol] + Orthophosphate [cytosol] + ADP [cytosol] | several | - | - | -
RxnBME0908 | D-Fructose(e) [extra Cellular] + Phosphoenolpyruvate [cytosol] => Pyruvate [cytosol] + D-Fructose 1-phosphate [cytosol] | several | - | - | -
RxnBME0909 | Mannitol(e) [extra Cellular] + Phosphoenolpyruvate [cytosol] => Pyruvate [cytosol] + D-Mannitol 1-phosphate [cytosol] | several | - | - | -
RxnBME0973 | cellobiose [extra Cellular] <=> cellobiose [cytosol] | several | - | - | -
RxnBME0974 | L-sorbose(e) [extra Cellular] <=> L-sorbose [cytosol] | several | - | - | -
RxnBME0975 | gentiobiose [extra Cellular] <=> gentiobiose [cytosol] | several | - | - | -
RxnBME0976 | Raffinose [extra Cellular] <=> Raffinose [cytosol] | several | - | - | -
RxnBME0971 | Glutathione(e) [extra Cellular] <=> Glutathione [cytosol] | several | - | - | -
RxnBME0972 | Ethanol [extra Cellular] <=> Ethanol [cytosol] | several | - | - | -
RxnBME0977 | D-Glucuronate [extra Cellular] <=> D-Glucuronate [cytosol] | several | - | - | -
RxnBME0978 | D-erythrose [extra Cellular] <=> D-erythrose [cytosol] | several | - | - | -
RxnBME0980 | 3-Phospho-D-glycerate [extra Cellular] <=> 3-Phospho-D-glycerate [cytosol] | several | - | - | -
RxnBME0990 | (R)-3-Hydroxybutanoate(e) [extra Cellular] <=> (R)-3-Hydroxybutanoate [cytosol] | several | - | - | -
RxnBME0951 | (R)-Acetoin [extra Cellular] <=> (R)-Acetoin [cytosol] | several | - | - | -
RxnBME0952 | (R,R)-2,3-Butanediol [extra Cellular] <=> (R,R)-2,3-Butanediol [cytosol] | several | - | - | -
RxnBME0955 | Glycerol(e) [extra Cellular] <=> Glycerol [cytosol] | several | - | - | -
RxnBME0967 | meso-2,6-Diaminoheptanedioate [extra Cellular] <=> meso-2,6-Diaminoheptanedioate [cytosol] | several | - | - | -
RxnBME0968 | 2-dehydro-D-gluconate [extra Cellular] <=> 2-dehydro-D-gluconate [cytosol] | several | - | - | -
RxnBME0969 | cellotetraose [extra Cellular] <=> cellotetraose [cytosol] | several | - | - | -
RxnBME1046 | CDP-glycerol [extra Cellular] <=> CDP-glycerol [cytosol] | several | - | - | -
RxnBME1047 | 1,2-diacyl-sn-glycerol 3-phosphate [extra Cellular] <=> 1,2-diacyl-sn-glycerol 3-phosphate [cytosol] | several | - | - | -
RxnBME1048 | UDP-glucose [extra Cellular] <=> UDP-glucose [cytosol] | several | - | - | -
RxnBME1049 | diglucosyl-1,2 diacylglycerol [extra Cellular] <=> diglucosyl-1,2 diacylglycerol [cytosol] | several | - | - | -
RxnBME1053 | cellotriose [extra Cellular] <=> cellotriose [cytosol] | several | - | - | -
RxnBME1054 | Mercaptopyruvate [extra Cellular] <=> Mercaptopyruvate [cytosol] | several | - | - | -
RxnBME1055 | turanose [extra Cellular] <=> turanose [cytosol] | several | - | - | -
RxnBME1050 | UDP-N-acetyl-D-glucosamine [extra Cellular] <=> UDP-N-acetyl-D-glucosamine [cytosol] | several | - | - | -
RxnBME1051 | 3-hydroxybenzoate [extra Cellular] <=> 3-hydroxybenzoate [cytosol] | several | - | - | -
RxnBME1052 | Phenylpyruvate [extra Cellular] <=> Phenylpyruvate [cytosol] | several | - | - | -
RxnBME1033 | Adenine [extra Cellular] <=> Adenine [cytosol] | several | - | - | -
RxnBME1034 | Guanosine [extra Cellular] <=> Guanosine [cytosol] | several | - | - | -
RxnBME1030 | Orotidine 5'-phosphate [extra Cellular] <=> Orotidine 5'-phosphate [cytosol] | several | - | - | -
RxnBME1039 | Cobamide coenzyme [cytosol] <=> Cobamide coenzyme [extra Cellular] | several | - | - | -
RxnBME1036 | Nicotinate [extra Cellular] <=> Nicotinate [cytosol] | several | - | - | -
RxnBME1037 | Biotin(e) [extra Cellular] <=> Biotin [cytosol] | several | - | - | -
RxnBME1045 | Thiamine(e) [extra Cellular] => Thiamine [cytosol] | several | - | - | -
RxnBME1040 | (S)-Dihydroorotate [extra Cellular] <=> (S)-Dihydroorotate [cytosol] | several | - | - | -
RxnBME1041 | Orotate [extra Cellular] <=> Orotate [cytosol] | several | - | - | -
RxnBME1005 | L-Arginine(e) [extra Cellular] + L-Ornithine [cytosol] <=> L-Ornithine(e) [extra Cellular] + L-Arginine [cytosol] | several | - | - | -
RxnBME1004 | L-Arginine(e) [extra Cellular] + H+(e) [extra Cellular] <=> L-Arginine [cytosol] + H+ [cytosol] | several | - | - | -
RxnBME0897 | Methanesulfonic acid(e) [extra Cellular] + ATP [cytosol] + H2O [cytosol] => Methanesulfonic acid [cytosol] + H+ [cytosol] + Orthophosphate [cytosol] + ADP [cytosol] | several | - | - | -
RxnBME0898 | ATP [cytosol] + H2O [cytosol] + butanesulfonate(e) [extra Cellular] => H+ [cytosol] + Orthophosphate [cytosol] + ADP [cytosol] + butanesulfonate [cytosol] | several | - | - | -
RxnBME0899 | hexanesulfonate(e) [extra Cellular] + ATP [cytosol] + H2O [cytosol] => H+ [cytosol] + hexanesulfonate [cytosol] + Orthophosphate [cytosol] + ADP [cytosol] | several | - | - | -
RxnBME0892 | ATP [cytosol] + H2O [cytosol] + D-Methionine(e) [extra Cellular] => H+ [cytosol] + D-Methionine [cytosol] + Orthophosphate [cytosol] + ADP [cytosol] | several | - | - | -
RxnBME0894 | Ferrichrome(e) [extra Cellular] + ATP [cytosol] + H2O [cytosol] => Ferrichrome [cytosol] + H+ [cytosol] + Orthophosphate [cytosol] + ADP [cytosol] | several | - | - | -
RxnBME0874 | Ala-His(e) [extra Cellular] + ATP [cytosol] + H2O [cytosol] => H+ [cytosol] + Ala-His [cytosol] + Orthophosphate [cytosol] + ADP [cytosol] | several | - | - | -
RxnBME0875 | ATP [cytosol] + H2O [cytosol] + L-alanylglycine(e) [extra Cellular] => H+ [cytosol] + Orthophosphate [cytosol] + L-alanylglycine [cytosol] + ADP [cytosol] | several | - | - | -
RxnBME0876 | Gly-Phe(e) [extra Cellular] + ATP [cytosol] + H2O [cytosol] => H+ [cytosol] + Orthophosphate [cytosol] + ADP [cytosol] + Gly-Phe [cytosol] | several | - | - | -
RxnBME0877 | ATP [cytosol] + Gly-Leu(e) [extra Cellular] + H2O [cytosol] => Gly-Leu [cytosol] + H+ [cytosol] + Orthophosphate [cytosol] + ADP [cytosol] | several | - | - | -
RxnBME0870 | gly-glu-L(e) [extra Cellular] + ATP [cytosol] + H2O [cytosol] => H+ [cytosol] + gly-glu-L [cytosol] + Orthophosphate [cytosol] + ADP [cytosol] | several | - | - | -
RxnBME0871 | ATP [cytosol] + H2O [cytosol] + ala-L-glu-L(e) [extra Cellular] => H+ [cytosol] + ala-L-glu-L [cytosol] + Orthophosphate [cytosol] + ADP [cytosol] | several | - | - | -
RxnBME0872 | ATP [cytosol] + Gly-Gln(e) [extra Cellular] + H2O [cytosol] => H+ [cytosol] + Orthophosphate [cytosol] + ADP [cytosol] + Gly-Gln [cytosol] | several | - | - | -
RxnBME0873 | Ala-Gln(e) [extra Cellular] + ATP [cytosol] + H2O [cytosol] => Ala-Gln [cytosol] + H+ [cytosol] + Orthophosphate [cytosol] + ADP [cytosol] | several | - | - | -
RxnBME0878 | Maltose(e) [extra Cellular] + ATP [cytosol] + H2O [cytosol] => H+ [cytosol] + Maltose [cytosol] + Orthophosphate [cytosol] + ADP [cytosol] | several | - | - | -
RxnBME0879 | ATP [cytosol] + D-Glucose(e) [extra Cellular] + H2O [cytosol] => D-Glucose [cytosol] + H+ [cytosol] + Orthophosphate [cytosol] + ADP [cytosol] | several | - | - | -
RxnBME0880 | ATP [cytosol] + H2O [cytosol] + L-Arabinose(e) [extra Cellular] => H+ [cytosol] + L-Arabinose [cytosol] + Orthophosphate [cytosol] + ADP [cytosol] | several | - | - | -
RxnBME0885 | ATP [cytosol] + Deoxyribose(e) [extra Cellular] + H2O [cytosol] => H+ [cytosol] + Orthophosphate [cytosol] + Deoxyribose [cytosol] + ADP [cytosol] | several | - | - | -
RxnBME0886 | Thiosulfate(e) [extra Cellular] + ATP [cytosol] + H2O [cytosol] => H+ [cytosol] + Thiosulfate [cytosol] + Orthophosphate [cytosol] + ADP [cytosol] | several | - | - | -
RxnBME0887 | ATP [cytosol] + H2O [cytosol] + 4-Amino-5-hydroxymethyl-2-methylpyrimidine [extra Cellular] => H+ [cytosol] + 4-Amino-5-hydroxymethyl-2-methylpyrimidine [cytosol] + Orthophosphate [cytosol] + ADP [cytosol] | several | - | - | -
RxnBME0888 | ATP [cytosol] + H2O [cytosol] + Glycine betaine [extra Cellular] => H+ [cytosol] + Orthophosphate [cytosol] + Glycine betaine [cytosol] + ADP [cytosol] | several | - | - | -
RxnBME0881 | Lactose(e) [extra Cellular] + ATP [cytosol] + H2O [cytosol] => Lactose [cytosol] + H+ [cytosol] + Orthophosphate [cytosol] + ADP [cytosol] | several | - | - | -
RxnBME0882 | ATP [cytosol] + Sulfate(e) [extra Cellular] + H2O [cytosol] => H+ [cytosol] + Orthophosphate [cytosol] + ADP [cytosol] + Sulfate [cytosol] | several | - | - | -
RxnBME0883 | ATP [cytosol] + sn-Glycerol 3-phosphate(e) [extra Cellular] + H2O [cytosol] => H+ [cytosol] + Orthophosphate [cytosol] + ADP [cytosol] + sn-Glycerol 3-phosphate [cytosol] | several | - | - | -
RxnBME0884 | D-Ribose(e) [extra Cellular] + ATP [cytosol] + H2O [cytosol] => H+ [cytosol] + Orthophosphate [cytosol] + ADP [cytosol] + D-Ribose [cytosol] | several | - | - | -
RxnBME0889 | L-Proline(e) [extra Cellular] + ATP [cytosol] + H2O [cytosol] => L-Proline [cytosol] + H+ [cytosol] + Orthophosphate [cytosol] + ADP [cytosol] | several | - | - | -
RxnBME1009 | L-Proline(e) [extra Cellular] + H+(e) [extra Cellular] <=> L-Proline [cytosol] + H+ [cytosol] | several | - | - | -
RxnBME0890 | ATP [cytosol] + H2O [cytosol] + Choline [extra Cellular] => H+ [cytosol] + Orthophosphate [cytosol] + ADP [cytosol] + Choline [cytosol] | several | - | - | -
RxnBME0863 | ATP [cytosol] + gly-pro-L(e) [extra Cellular] + H2O [cytosol] => H+ [cytosol] + gly-pro-L [cytosol] + Orthophosphate [cytosol] + ADP [cytosol] | several | - | - | -
RxnBME0864 | gly-asn-L(e) [extra Cellular] + ATP [cytosol] + H2O [cytosol] => H+ [cytosol] + Orthophosphate [cytosol] + ADP [cytosol] + gly-asn-L [cytosol] | several | - | - | -
RxnBME0865 | Gly-Met(e) [extra Cellular] + ATP [cytosol] + H2O [cytosol] => H+ [cytosol] + Gly-Met [cytosol] + Orthophosphate [cytosol] + ADP [cytosol] | several | - | - | -
RxnBME0866 | met-L-ala-L(e) [extra Cellular] + ATP [cytosol] + H2O [cytosol] => H+ [cytosol] + met-L-ala-L [cytosol] + Orthophosphate [cytosol] + ADP [cytosol] | several | - | - | -
RxnBME0860 | gly-asp-L(e) [extra Cellular] + ATP [cytosol] + H2O [cytosol] => gly-asp-L [cytosol] + H+ [cytosol] + Orthophosphate [cytosol] + ADP [cytosol] | several | - | - | -
RxnBME0861 | ATP [cytosol] + ala-L-asp-L(e) [extra Cellular] + H2O [cytosol] => H+ [cytosol] + ala-L-asp-L [cytosol] + Orthophosphate [cytosol] + ADP [cytosol] | several | - | - | -
RxnBME0862 | ATP [cytosol] + H2O [cytosol] + ala-L-Thr-L(e) [extra Cellular] => ala-L-Thr-L [cytosol] + H+ [cytosol] + Orthophosphate [cytosol] + ADP [cytosol] | several | - | - | -
RxnBME0867 | Ala-Leu(e) [extra Cellular] + ATP [cytosol] + H2O [cytosol] => Ala-Leu [cytosol] + H+ [cytosol] + Orthophosphate [cytosol] + ADP [cytosol] | several | - | - | -
RxnBME0868 | Gly-Tyr(e) [extra Cellular] + ATP [cytosol] + H2O [cytosol] => H+ [cytosol] + Orthophosphate [cytosol] + ADP [cytosol] + Gly-Tyr [cytosol] | several | - | - | -
RxnBME0869 | Gly-Cys(e) [extra Cellular] + ATP [cytosol] + H2O [cytosol] => H+ [cytosol] + Orthophosphate [cytosol] + ADP [cytosol] + Cys-Gly [cytosol] | several | - | - | -
RxnBME1008 | H+(e) [extra Cellular] + L-Valine(e) [extra Cellular] <=> H+ [cytosol] + L-Valine [cytosol] | several | - | - | -
RxnBME1002 | H+(e) [extra Cellular] + L-Histidine [extra Cellular] <=> H+ [cytosol] + L-Histidine [cytosol] | several | - | - | -
RxnBME1003 | H+(e) [extra Cellular] + L-Asparagine [extra Cellular] <=> L-Asparagine [cytosol] + H+ [cytosol] | several | - | - | -
RxnBME1010 | H+(e) [extra Cellular] + L-Threonine [extra Cellular] <=> H+ [cytosol] + L-Threonine [cytosol] | several | - | - | -
RxnBME1011 | H+(e) [extra Cellular] + L-Threonine [cytosol] => H+ [cytosol] + L-Threonine [extra Cellular] | several | - | - | - Closed in the default model.
RxnBME1012 | H+(e) [extra Cellular] + L-Serine(e) [extra Cellular] <=> H+ [cytosol] + L-Serine [cytosol] | several | - | - | -
RxnBME1017 | H+(e) [extra Cellular] + Deoxyadenosine(e) [extra Cellular] <=> H+ [cytosol] + Deoxyadenosine [cytosol] | several | - | - | -
RxnBME1018 | H+(e) [extra Cellular] + Xanthine(e) [extra Cellular] <=> Xanthine [cytosol] + H+ [cytosol] | several | - | - | -
RxnBME1019 | H+(e) [extra Cellular] + Cytidine(e) [extra Cellular] <=> H+ [cytosol] + Cytidine [cytosol] | several | - | - | -
RxnBME1013 | H+(e) [extra Cellular] + L-Phenylalanine [extra Cellular] <=> H+ [cytosol] + L-Phenylalanine [cytosol] | several | - | - | -
RxnBME1014 | L-Tyrosine [extra Cellular] + H+(e) [extra Cellular] <=> L-Tyrosine [cytosol] + H+ [cytosol] | several | - | - | -
RxnBME1015 | L-Tryptophan(e) [extra Cellular] + H+(e) [extra Cellular] <=> L-Tryptophan [cytosol] + H+ [cytosol] | several | - | - | -
RxnBME1016 | H+(e) [extra Cellular] + Uracil(e) [extra Cellular] <=> H+ [cytosol] + Uracil [cytosol] | several | - | - | -
RxnBME1020 | Uridine(e) [extra Cellular] + H+(e) [extra Cellular] <=> H+ [cytosol] + Uridine [cytosol] | several | - | - | -
RxnBME1021 | H+(e) [extra Cellular] + Deoxyuridine(e) [extra Cellular] <=> H+ [cytosol] + Deoxyuridine [cytosol] | several | - | - | -
RxnBME1022 | Deoxyinosine(e) [extra Cellular] + H+(e) [extra Cellular] <=> H+ [cytosol] + Deoxyinosine [cytosol] | several | - | - | -
RxnBME1023 | H+(e) [extra Cellular] + Thymidine(e) [extra Cellular] <=> Thymidine [cytosol] + H+ [cytosol] | several | - | - | -
RxnBME0891 | Orthophosphate(e) [extra Cellular] + ATP [cytosol] + H2O [cytosol] => H+ [cytosol] + 2 Orthophosphate [cytosol] + ADP [cytosol] | several | - | - | -
RxnBME0445 | Menaquinol 8 [cytosol] + 2 ferricytochrome c [cytosol] => Menaquinone 8 [cytosol] + 2 ferrocytochrome c [cytosol] + 2 H+(e) [extra Cellular] | several | - | - | -
RxnBME0448 | 2 ferrocytochrome c [cytosol] + 6 H+ [cytosol] + 0.5 O2 [cytosol] => 4 H+(e) [extra Cellular] + H2O [cytosol] + 2 ferricytochrome c [cytosol] | several | - | - | -
RxnBME0443 | Menaquinone 8 [cytosol] + FADH2 [cytosol] + 2 H+(e) [extra Cellular] => Menaquinol 8 [cytosol] + 2 H+ [cytosol] + FAD [cytosol] | several | - | - | -
RxnBME0446 | Menaquinol 8 [cytosol] + 4 H+ [cytosol] + 0.5 O2 [cytosol] => Menaquinone 8 [cytosol] + 4 H+(e) [extra Cellular] + H2O [cytosol] | several | - | - | -
RxnBME0449 | 4 H+(e) [extra Cellular] + Orthophosphate [cytosol] + ADP [cytosol] => 3 H+ [cytosol] + ATP [cytosol] + H2O [cytosol] | several | - | - | -
RxnBME0447 | Menaquinol 8 [cytosol] + 2 H+ [cytosol] + 0.5 O2 [cytosol] => Menaquinone 8 [cytosol] + 2 H+(e) [extra Cellular] + H2O [cytosol] | several | - | - | -